Lactobacillus rhamnosus strain 308 (Tjmoutinho/Lactobacillus): Porphyrin and chlorophyll metabolism
Organism: Lacticaseibacillus rhamnosus
14 reactions and 5 genes.
The model file names no subsystems; reactions are grouped by the subsystem or pathway that their identifiers have in BiGG, VMH, KEGG or MetaCyc, so a group may be only a fragment of its pathway.

1. L-Glutamate:tRNA(Glu) ligase (AMP-forming), EC 6.1.1.17, 6.1.1.24
   ATP + L-Glutamate + tRNA-Glu => PPi + AMP + H+ + L-Glutamyl-tRNA-Glu  (cytosol)
   Genes: 47715__SBML_DOTXSBML_DOT__peg_._2748

2. Coproporphyrinogen:oxygen oxidoreductase(decarboxylating), EC 1.3.3.3
   O2 + 2 H+ + CoproporphyrinogenIII <=> 2 H2O + 2 CO2 + ProtoporphyrinogenIX  (cytosol)
   Genes: 47715__SBML_DOTXSBML_DOT__peg_._16

3. protoheme ferro-lyase (protoporphyrin-forming), EC 4.99.1.1
   Protoporphyrin + Fe2+ <=> Heme + 2 H+  (cytosol)
   Genes: 47715__SBML_DOTXSBML_DOT__peg_._2543 or 47715__SBML_DOTXSBML_DOT__peg_._3111 or 47715__SBML_DOTXSBML_DOT__peg_._3152

4. ATP:cobinamide Cobeta-adenosyltransferase, EC 2.5.1.17
   ATP + H+ + Cobinamide => Triphosphate + Adenosyl cobinamide  (cytosol)

5. rxn04413, EC 2.7.1.156
   GTP + Adenosyl cobinamide => GDP + H+ + Adenosyl cobinamide phosphate  (cytosol)

6. Adenosyl cobinamide phosphate guanyltransferase, EC 2.7.7.62
   GTP + Adenosyl cobinamide phosphate => PPi + H+ + Adenosylcobinamide-GDP  (cytosol)

7. Adenosylcobalamin 5'-phosphate synthase, EC 2.7.8.26
   alpha-Ribazole + Adenosylcobinamide-GDP => H+ + GMP + Calomide  (cytosol)

8. Nicotinate-nucleotide:dimethylbenzimidazole phospho-D-ribosyltransferase, EC 2.4.2.21
   Nicotinate ribonucleotide + Dimethylbenzimidazole => H+ + Niacin + alpha-Ribazole 5'-phosphate  (cytosol)

9. alpha-ribazole 5-phosphate phosphatase, EC 3.1.3.73
   H2O + alpha-Ribazole 5'-phosphate => Phosphate + alpha-Ribazole  (cytosol)

10. Uroporphyrinogen-III carboxy-lyase, EC 4.1.1.37
   4 CO2 + CoproporphyrinogenIII => 4 H+ + UroporphyrinogenIII  (cytosol)

11. S-Adenosyl-L-methionine:uroporphyrin-III C-methyltransferase, EC 2.1.1.107
   2 S-Adenosyl-L-methionine + UroporphyrinogenIII => 2 S-Adenosyl-homocysteine + H+ + Precorrin 2  (cytosol)

12. S-Adenosyl-L-methionine:uroporphyrin-III C-methyltransferase, EC 1.3.1.76
   NAD + Precorrin 2 => NADH + 2 H+ + Sirohydrochlorin  (cytosol)

13. S-Adenosyl-L-methionine:uroporphyrin-III C-methyltransferase, EC 4.99.1.4
   Sirohydrochlorin + Fe2+ => 2 H+ + Siroheme  (cytosol)

14. Protoporphyrinogen-IX:oxygen oxidoreductase, EC 1.3.3.4
   6 H2O + 2 Protoporphyrin => 3 O2 + 2 ProtoporphyrinogenIX  (cytosol)

Genes: 47715__SBML_DOTXSBML_DOT__peg_._2748, 47715__SBML_DOTXSBML_DOT__peg_._16, 47715__SBML_DOTXSBML_DOT__peg_._2543, 47715__SBML_DOTXSBML_DOT__peg_._3111, 47715__SBML_DOTXSBML_DOT__peg_._3152